One subsystem of Aspergillus_nidulans.ASM1142v1-M--35.009554676422326 (zoey-rw/soil_microbe_GEMs), a genome-scale metabolic model of an organism or community that the file does not name: 10 reactions and 11 genes.
The model file names no subsystems; reactions are grouped by the subsystem or pathway that their identifiers have in BiGG, VMH, KEGG or MetaCyc, so a group may be only a fragment of its pathway.

1. (S)-malate:NAD+ oxidoreductase (1.1.1.37|1.1.1.299)
   (S)-malate + NAD(1-) <=> H+ + NADH(2-) + oxaloacetate(2-)  (mitochondrion)
   Genes: CBF70858 or CBF71313 or CBF76243

2. (S)-malate:NAD+ oxidoreductase (1.1.1.37|1.1.1.299)
   (S)-malate + NAD(1-) <=> H+ + NADH(2-) + oxaloacetate(2-)  (peroxisome)
   Genes: CBF70858 or CBF71313 or CBF76243

3. acetyl-CoA:oxaloacetate C-acetyltransferase (thioester-hydrolysing) (2.3.3.1|2.3.3.3|2.3.3.16)
   acetyl-CoA(4-) + H2O + oxaloacetate(2-) => citrate(3-) + coenzyme A(4-) + H+  (peroxisome)
   Genes: CBF71174 or CBF74260 or CBF79702

4. (S)-malate hydro-lyase (fumarate-forming) (4.2.1.2)
   fumarate(2-) + H2O => (S)-malate  (cytosol)
   Genes: CBF78193

5. (S)-malate:NAD+ oxidoreductase (1.1.1.37|1.1.1.299)
   (S)-malate + NAD(1-) <=> H+ + NADH(2-) + oxaloacetate(2-)  (cytosol)
   Genes: CBF70858 or CBF71313 or CBF76243

6. citrate hydro-lyase (cis-aconitate-forming) (4.2.1.3)
   citrate(3-) => cis-aconitate(3-) + H2O  (mitochondrion)
   Genes: CBF82143 or CBF81741

7. isocitrate hydro-lyase (cis-aconitate-forming) (4.2.1.3)
   cis-aconitate(3-) + H2O <=> isocitric acid  (mitochondrion)
   Genes: CBF82143 or CBF81741

8. Succinate:CoA ligase (ADP-forming) (6.2.1.5)
   ADP(3-) + phosphate + succinyl-CoA <=> ATP(4-) + coenzyme A(4-) + succinate(2-)  (cytosol)
   Genes: CBF87961

9. Succinate:CoA ligase (ADP-forming) (6.2.1.5)
   ADP(3-) + phosphate + succinyl-CoA => ATP(4-) + coenzyme A(4-) + succinate(2-)  (mitochondrion)
   Genes: CBF87961

10. Complex II (1.3.5.1), EC 1.3.5.4
   ubiquinone-6 + succinate(2-) => fumarate(2-) + ubiquinol-6  (mitochondrion)
   Genes: CBF83753

Subsystem: Citrate cycle (TCA cycle)